One subsystem of 487.517 (emmamglass/Bacterial_Pathogens_GENRE_Database), a genome-scale metabolic model of Neisseria meningitidis: 38 reactions.
The model file names no subsystems; reactions are grouped by the subsystem or pathway that their identifiers have in BiGG, VMH, KEGG or MetaCyc, so a group may be only a fragment of its pathway.

1. manganese (Mn+2) transport out via proton antiport (periplasm)
   Mn2+ [extracellular] + H+ [extracellular] <-> Mn2+ [cytosol] + H+ [cytosol]

2. calcium transport in/out via proton antiporter, EC 2.A.19.-.-
   Ca2+ [extracellular] + H+ [extracellular] <-> Ca2+ [cytosol] + H+ [cytosol]

3. Mitochondrial thiamine pyrophosphate carrier 1
   TPP [extracellular] <-> TPP [cytosol]

4. ADP:ATP exchange
   Phosphate [extracellular] <-> ATP [cytosol] + ADP [cytosol] + Phosphate [cytosol]

5. Transport of dethiobiotin, mitochondrial
   Dethiobiotin [extracellular] <-> Dethiobiotin [cytosol]

6. Cotransport of L-histidine and H+
   2 L-Histidine [extracellular] + 2 H+ [extracellular] <-> 2 H+ [cytosol] + 2 L-Histidine [cytosol]

7. rxn11327
   Histidine [extracellular] + H+ [extracellular] <-> H+ [cytosol] + L-Histidine [cytosol]

8. Trans-Rxnbwi-115401.Ce.Maizeexp.Oh_Oh
   H2O [extracellular] <-> H2O [cytosol]

9. magnesium (Mg+2) transport in/out via proton antiport (periplasm)
   2 H+ [extracellular] + Mg [extracellular] <-> 2 H+ [cytosol] + Mg [cytosol]

10. Co(III) Reductase: S. oneidensis
   methymenaquinol 7 [extracellular] + 2 Co3+ [extracellular] <-> methylmenaquinone 7 [cytosol] + 2 H+ [cytosol] + 2 Co2+ [cytosol]

11. cobalt (Co+2) transport via diffusion (extracellular to periplasm)
   Co2+ [extracellular] <-> Co2+ [cytosol]

12. Tetrathionate Reductase
   Tetrathionate [extracellular] + methymenaquinol 7 [extracellular] <-> 2 H2S2O3 [cytosol] + methylmenaquinone 7 [cytosol]

13. Sulfite Reductase (methylmenaquinone)
   Sulfite [extracellular] + 3 methymenaquinol 7 [extracellular] <-> 3 H2O [cytosol] + H2S [cytosol] + 3 methylmenaquinone 7 [cytosol]

14. electrogenic potassium:proton antiport
   2 H+ [extracellular] + K+ [extracellular] <-> 2 H+ [cytosol] + K+ [cytosol]

15. Squalene-2,3-epoxide endoplamic reticular transport
   Squalene 2,3-oxide [extracellular] <-> Squalene 2,3-oxide [cytosol]

16. Light_rxn_2
   3 ADP [cytosol] + 3 Phosphate [extracellular] + 14 H+ [extracellular] <-> 3 H2O [cytosol] + 3 ATP [cytosol] + 11 H+ [cytosol]

17. Cotransport of L-serine and H+
   2 L-Serine [extracellular] + 2 H+ [extracellular] <-> 2 L-Serine [cytosol] + 2 H+ [cytosol]

18. Na+/Proline-L Symporter
   L-Proline [extracellular] + Na+ [extracellular] <-> L-Proline [cytosol] + Na+ [cytosol]

19. Cotransport of L-cysteine and H+
   2 H+ [extracellular] + 2 L-Cysteine [extracellular] <-> 2 H+ [cytosol] + 2 L-Cysteine [cytosol]

20. L-lysine transport via diffusion (extracellular to periplasm)
   L-Lysine [extracellular] <-> L-Lysine [cytosol]

21. Trans-Rxnbwi-115637.Ce.Maizeexp.Ile_Ile
   H+ [extracellular] + L-Isoleucine [extracellular] <-> H+ [cytosol] + L-Isoleucine [cytosol]

22. L-tyrosine transport via diffusion (extracellular to periplasm)
   L-Tyrosine [extracellular] <-> L-Tyrosine [cytosol]

23. Cotransport of L-phenylalanine and H+
   2 L-Phenylalanine [extracellular] + 2 H+ [extracellular] <-> 2 L-Phenylalanine [cytosol] + 2 H+ [cytosol]

24. Cotransport of L-methionine and H+
   2 L-Methionine [extracellular] + 2 H+ [extracellular] <-> 2 L-Methionine [cytosol] + 2 H+ [cytosol]

25. Ferric Iron Updtake (Oxidizing), Plasma Membrane
   O2 [extracellular] + 4 H+ [extracellular] + 4 Fe2+ [extracellular] <-> 2 H2O [cytosol] + 4 fe3 [cytosol]

26. Cotransport of L-alanine and H+
   2 L-Alanine [extracellular] + 2 H+ [extracellular] <-> 2 L-Alanine [cytosol] + 2 H+ [cytosol]

27. tryptophan uptake
   L-Tryptophan [extracellular] <-> L-Tryptophan [cytosol]

28. L-Valine Transport In Via Sodium Symport
   L-Valine [extracellular] + Na+ [extracellular] <-> L-Valine [cytosol] + Na+ [cytosol]

29. D-Glucose Transport Via Pep:Pyr Pts
   D-Glucose [extracellular] + Phosphoenolpyruvate [cytosol] -> Pyruvate [cytosol] + D-glucose-6-phosphate [cytosol]

30. Trans-Rxnavi-26568.Ce
   O2 [extracellular] <-> O2 [cytosol]

31. aspartate-glutamate peroxisomal shuttle
   L-Glutamate [extracellular] + L-Aspartate [extracellular] <-> L-Glutamate [cytosol] + L-Aspartate [cytosol]

32. Trans-Rxnbwi-115637.Ce.Maizeexp.Thr_Thr
   H+ [extracellular] + L-Threonine [extracellular] <-> H+ [cytosol] + L-Threonine [cytosol]

33. Chloride/Proton Antiport
   2 Cl- [extracellular] + H+ [extracellular] <-> H+ [cytosol] + 2 Cl- [cytosol]

34. sulfate transport exchange via proton symport
   H+ [extracellular] + Sulfite [extracellular] <-> H+ [cytosol] + Sulfite [cytosol]

35. Trans-Rxnbwi-115362.Ce.Maizeexp.Asn_Asn
   L-Asparagine [extracellular] <-> L-Asparagine [cytosol]

36. Cotransport of L-leucine and H+
   2 H+ [extracellular] + 2 L-Leucine [extracellular] <-> 2 H+ [cytosol] + 2 L-Leucine [cytosol]

37. Cotransport of L-glycine and H+
   2 Glycine [extracellular] + 2 H+ [extracellular] <-> 2 Glycine [cytosol] + 2 H+ [cytosol]

38. sodium independent glutamine/arginine exchange
   L-Arginine [extracellular] + L-Glutamine [extracellular] <-> L-Arginine [cytosol] + L-Glutamine [cytosol]

Subsystem: Transport